A KEGG organism pathway
Organism: Azonexus hydrophilus (Prokaryotes > Bacteria > Betaproteobacteria > Azonexus)
Projected from a reference pathway through KEGG orthologs, so not all of it need apply to this organism.

## Reaction sequence 1
1) Nitrate => Nitrite. Nitrite + Acceptor + H2O <=> Nitrate + Reduced acceptor (R00798, EC 1.7.99.-). Catalysed by nitrate reductase / nitrite oxidoreductase, alpha subunit: AADV58_03780; nitrate reductase / nitrite oxidoreductase, beta subunit: narH (AADV58_03785); assimilatory nitrate reductase catalytic subunit: AADV58_05835; nitrate reductase gamma subunit: narI (AADV58_03795); nitrate reductase (cytochrome): napA (AADV58_12035); nitrate reductase (cytochrome), electron transfer subunit: AADV58_12020.
2) Nitrite => Ammonia. Ammonia + 3 NAD+ + 2 H2O <=> Nitrite + 3 NADH + 3 H+ (R00787, EC 1.7.1.4). Catalysed by nitrite reductase [NAD(P)H] small subunit: nirD (AADV58_05850); nitrite reductase [NAD(P)H] large subunit: nirB (AADV58_05845). Alternatively: Ammonia + 3 NADP+ + 2 H2O <=> Nitrite + 3 NADPH + 3 H+ (R00789, EC 1.7.1.4). Catalysed by nitrite reductase [NAD(P)H] small subunit: nirD; nitrite reductase [NAD(P)H] large subunit: nirB.

## Reaction sequence 2 (genes listed for only part of it)
1) Nitrate => Nitrite. Reaction R00798 (AADV58_03780, narH, AADV58_05835, narI, napA, AADV58_12020), as in step 1 of reaction sequence 1.
* Alternative to step 1: Nitrate => Nitrite. 2 Ferrocytochrome + Nitrate <=> 2 Ferricytochrome + Nitrite + H2O (R03071, EC 1.9.6.1). Catalysed by nitrate reductase (cytochrome): napA.
2) Nitrite => Nitric oxide. Reaction R00783 or R00785. No gene is listed for this step.
3) Nitric oxide => Nitrous oxide. 2 Nitric oxide + 2 Ferrocytochrome c + 2 H+ <=> Nitrous oxide + 2 Ferricytochrome c + H2O (R00294, EC 1.7.2.5). Catalysed by nitric oxide reductase subunit C: AADV58_03640; nitric oxide reductase subunit B: AADV58_03635.
4) Nitrous oxide => Nitrogen. Nitrogen + 2 Ferricytochrome c + H2O <=> Nitrous oxide + 2 Ferrocytochrome c + 2 H+ (R02804, EC 1.7.2.4). Catalysed by nitrous-oxide reductase: nosZ (AADV58_03670), nosZ (AADV58_03690).

## Further reactions
* Nitrogen => Ammonia. 16 ATP + Nitrogen + 8 Reduced ferredoxin + 8 H+ + 16 H2O <=> 16 Orthophosphate + 16 ADP + 8 Oxidized ferredoxin + 2 Ammonia + Hydrogen (R05185, EC 1.18.6.1). Catalysed by nitrogenase molybdenum-iron protein alpha chain: nifD (AADV58_06285); nitrogenase iron protein NifH: nifH (AADV58_06290); nitrogenase molybdenum-iron protein beta chain: nifK (AADV58_06280).
* Nitrate => Nitrite. Nitrate + Hydroquinone <=> Nitrite + Quinone + H2O (R09497, EC 1.7.5.1). Catalysed by nitrate reductase / nitrite oxidoreductase, alpha subunit: AADV58_03780; nitrate reductase / nitrite oxidoreductase, beta subunit: narH; nitrate reductase gamma subunit: narI.

Name of this pathway: Nitrogen cycle - Azonexus hydrophilus
KEGG pathway ahv01310
Class: Pathway map

This map is essentially the same as map00910 Nitrogen metabolism, but an emphasis here is how chemical compounds are transformed as a biogeochemical cycle and how different microorganisms are involved in specific transformation processes represented by KEGG module M numbers. They include: nitrogen fixation of converting atmospheric nitrogen to ammonia by diazotrophs, such as Rhizobium and Klebsiella, nitrification or oxidation of ammonia to nitrite and nitrate by denitrifying bacteria, such as Nitrosospira, denitrification or reduction of nitrate ultimately to molecular nitrogen by denitrifying bacteria, such as Pseudomonas, dissimilatory nitrate reduction from nitrate to ammonia by many bacteria including Enterobacteria, and annamox or anaerobic ammonium oxidation for conversion of nitrite and ammonium ion directly to molecular nitrogen by certain Planctomycetota. In the nitrogen cycle, eukaryotes are involved only in the energy-consuming assimilatory nitrate reduction. More details of organism groups responsible for each transformation step can be viewed from Taxonomy mapping.

## Modules complete in this genome
* Assimilatory nitrate reduction, nitrate => ammonia (M00531)
* Nitrogen fixation, nitrogen => ammonia (M00175)
